Citrate cycle (TCA cycle) in Capnocytophaga gingivalis
Subsystem of 1017.4 (emmamglass/Bacterial_Pathogens_GENRE_Database), a genome-scale metabolic model of Capnocytophaga gingivalis. It holds 12 reactions and 14 genes.
The model file names no subsystems; reactions are grouped by the subsystem or pathway that their identifiers have in BiGG, VMH, KEGG or MetaCyc, so a group may be only a fragment of its pathway.
Identifiers like cgh:CGC50_00625 are KEGG genes, often of other species, which seem to stand in for this genome's matching genes.

1. Succinate Thiokinase, EC 6.2.1.5
   Succinate + ATP + CoA ⇌ Succinyl-CoA + ADP + Phosphate  (cytosol)
   Genes: cgh:CGC50_00625 or cgh:CGC50_01690

2. 2-oxoacid dehydrogenase family protein, EC 2.3.1.61
   Dihydrolipoamide-E + Succinyl-CoA ⇌ S-Succinyldihydrolipoamide-E + CoA  (cytosol)
   Genes: cgh:CGC50_11735 or cgh:CGC50_00765

3. 2-oxoglutarate dehydrogenase E1 component, putative / oxoglutarate decarboxylase, putative / alpha-ketoglutaric dehydrogenase, putative, EC 1.2.4.2
   3-Carboxy-1-hydroxypropyl-ThPP + Enzyme N6-(lipoyl)lysine ⇌ TPP + S-Succinyldihydrolipoamide-E  (cytosol)
   Genes: cgh:CGC50_11745

4. 2-Oxoglutarate Dehydrogenase E1 Component, Putative / Oxoglutarate Decarboxylase, Putative / Alpha-Ketoglutaric Dehydrogenase, Putative, EC 1.2.4.2
   2-Oxoglutarate + TPP + H+ → 3-Carboxy-1-hydroxypropyl-ThPP + CO2  (cytosol)
   Genes: cgh:CGC50_11745

5. Complex_II, EC 1.3.5.1
   Succinate + Q ⇌ Fumarate + QH2  (cytosol)
   Genes: cgh:CGC50_08405 or cgh:CGC50_08395 or cgh:CGC50_08400

6. Fumarate Hydratase, EC 4.2.1.2
   L-Malate ⇌ H2O + Fumarate  (cytosol)
   Genes: cgh:CGC50_13355

7. Malate Dehydrogenase (Nad), EC 1.1.1.299, 1.1.1.37
   NAD + L-Malate ⇌ NADH + Oxaloacetate + H+  (cytosol)
   Genes: cgh:CGC50_10690

8. Citrate Synthase, EC 2.3.3.1, 2.3.3.16, 2.3.3.3
   H2O + Acetyl-CoA + Oxaloacetate → CoA + H+ + Citrate  (cytosol)
   Genes: cgh:CGC50_07650

9. Aconitate Hydratase, EC 4.2.1.3, 4.2.1.4
   Citrate ⇌ H2O + cis-Aconitate  (cytosol)
   Genes: cgh:CGC50_07640 or hyf:DTO96_101282

10. Aconitate Hydratase, Cytoplasmic, Putative / Citrate Hydro-Lyase/Aconitase, Putative, EC 4.2.1.3
   cis-Aconitate + H2O ⇌ Isocitrate  (cytosol)
   Genes: cgh:CGC50_07640 or hyf:DTO96_101282

11. Isocitrate:Nadp+ Oxidoreductase, EC 1.1.1.42
   NADP + Isocitrate ⇌ NADPH + H+ + Oxalosuccinate  (cytosol)
   Genes: cgh:CGC50_07645

12. IDH (ambiguous), EC 1.1.1.42, 4.1.1.-
   Oxalosuccinate + H+ → CO2 + 2-Oxoglutarate  (cytosol)
   Genes: cgh:CGC50_07645